Murein Biosynthesis in an organism or community that the file does not name
Subsystem of 1114_or_mb1_mdr_rdr_dp_mb2_lib_bz_fix (JorgeAEP/JorgeEspejel_MasterThesis), a genome-scale metabolic model of an organism or community that the file does not name. It holds 13 reactions and 4 genes.
The model file names no subsystems; reactions are grouped by the subsystem or pathway that their identifiers have in BiGG, VMH, KEGG or MetaCyc, so a group may be only a fragment of its pathway.

- N-Acetyl-D-mannosamine + H2O + Phosphoenolpyruvate ⇌ N-Acetylneuraminate + Phosphate in the cytosol. N-Acetylneuraminate pyruvate-lyase (EC 2.5.1.56), no gene assigned.
- H2O + Two linked disacharide pentapeptide and tripeptide murein units (uncrosslinked, middle of chain) → D-Alanine + Two linked disacharide tetrapeptide and tripeptide murein units (uncrosslinked, middle of chain) in the periplasm. Murein D,D-carboxypeptidase (murein5p3p) (periplasm) (EC 3.4.16.4), encoded by OCMEHE_02225.
- H2O + Two linked disacharide tetrapeptide and tripeptide murein units (uncrosslinked, middle of chain) → D-Alanine + Two linked disacharide tripeptide murein units (uncrosslinked, middle of chain) in the periplasm. Murein L,D-carboxypeptidase (murein4p3p) (periplasm) (EC 3.4.17.13), no gene assigned.
- 2 Undecaprenyl-diphospho-N-acetylmuramoyl-(N-acetylglucosamine)-L-ala-D-glu-meso-2,6-diaminopimeloyl-D-ala-D-ala [cytosol] → 2 H+ [cytosol] + Two linked disacharide pentapeptide murein units (uncrosslinked, middle of chain) [periplasm] + 2 Undecaprenyl diphosphate [cytosol]. Murein polymerizing transglycosylase, encoded by OCMEHE_00471 or OCMEHE_01042 or (OCMEHE_00471 and OCMEHE_01042).
- Two linked disacharide pentapeptide murein units (uncrosslinked, middle of chain) → D-Alanine + Two disacharide linked murein units, pentapeptide crosslinked tetrapeptide (A2pm->D-ala) (middle of chain) in the periplasm. Murein crosslinking transpeptidase 1A:(A2pm->D-ala) (periplasm), encoded by OCMEHE_00471 or OCMEHE_01041.
- H2O + Two disacharide linked murein units, pentapeptide crosslinked tetrapeptide (A2pm->D-ala) (middle of chain) → D-Alanine + Two disacharide linked murein units, tetrapeptide corsslinked tetrapeptide (A2pm->D-ala) (middle of chain) in the periplasm. Murein D,D-carboxypeptidase (murein5px4p) (periplasm) (EC 3.4.16.4), encoded by OCMEHE_02225.
- Two linked disacharide pentapeptide murein units (uncrosslinked, middle of chain) → D-Alanyl-D-alanine + Two disacharide linked murein units, pentapeptide corsslinked tripeptide (A2pm->A2pm) (middle of chain) in the periplasm. Murein crosslinking transpeptidase 1B:(A2pm->A2pm) (periplasm), encoded by OCMEHE_00471 or OCMEHE_01041.
- H2O + Two disacharide linked murein units, pentapeptide corsslinked tripeptide (A2pm->A2pm) (middle of chain) → D-Alanyl-D-alanine + Two disacharide linked murein units, tripeptide crosslinked tripeptide (A2pm->A2pm) (middle of chain) in the periplasm. Murein L,D-carboxypeptidase (murein5px3p) (periplasm) (EC 3.4.17.13), no gene assigned.
- H2O + Two linked disacharide pentapeptide murein units (uncrosslinked, middle of chain) → D-Alanine + Two linked disacharide pentapeptide and tetrapeptide murein units (uncrosslinked, middle of chain) in the periplasm. Murein D,D-carboxypeptidase (murein5p5p) (periplasm) (EC 3.4.16.4), encoded by OCMEHE_02225.
- H2O + Two linked disacharide pentapeptide and tetrapeptide murein units (uncrosslinked, middle of chain) → D-Alanine + Two linked disacharide tetrapeptide murein units (uncrosslinked, middle of chain) in the periplasm. Murein D,D-carboxypeptidase (murein5p4p) (periplasm) (EC 3.4.16.4), encoded by OCMEHE_02225.
- Two linked disacharide pentapeptide murein units (uncrosslinked, middle of chain) [periplasm] + Undecaprenyl-diphospho-N-acetylmuramoyl-(N-acetylglucosamine)-L-ala-D-glu-meso-2,6-diaminopimeloyl-D-ala-D-ala [cytosol] → H+ [cytosol] + Three linked disacharide pentapeptide murein units (uncrosslinked, middle of chain) [periplasm] + Undecaprenyl diphosphate [cytosol]. Murein polymerizing transglycosylase 2 (three linked units), encoded by OCMEHE_01042 or (OCMEHE_00471 and OCMEHE_01042).
- Three linked disacharide pentapeptide murein units (uncrosslinked, middle of chain) → 2 D-Alanine + Three disacharide linked murein units (pentapeptide crosslinked tetrapeptide (A2pm->D-ala) tetrapeptide corsslinked tetrapeptide (A2pm->D-ala)) (middle of chain) in the periplasm. Murein crosslinking transpeptidase 1A:(A2pm->D-ala) (periplasm), encoded by OCMEHE_00471 or OCMEHE_01041.
- H2O + Three disacharide linked murein units (pentapeptide crosslinked tetrapeptide (A2pm->D-ala) tetrapeptide corsslinked tetrapeptide (A2pm->D-ala)) (middle of chain) → D-Alanine + Three disacharide linked murein units (tetrapeptide crosslinked tetrapeptide (A2pm->D-ala) & tetrapeptide corsslinked tetrapeptide (A2pm->D-ala)) (middle of chain) in the periplasm. Murein D,D-carboxypeptidase (murein5px4px4p) (periplasm) (EC 3.4.16.4), encoded by OCMEHE_02225.